A KEGG organism pathway
Organism: Wolbachia endosymbiont of Carposina sasakii (Prokaryotes > Bacteria > Alphaproteobacteria > Wolbachia)
Genes are placed on KEGG's reference pathway by orthology. The organism may not use every step.

## Reaction sequence 1
(1) Oxaloacetate + Acetyl-CoA => Citrate. Citrate + CoA <=> Acetyl-CoA + H2O + Oxaloacetate (R00351, EC 2.3.3.1). Catalysed by citrate synthase: wCauA_00445.
(2) Citrate => Isocitrate. Citrate <=> cis-Aconitate + H2O (R01325, EC 4.2.1.3). Catalysed by aconitate hydratase: acnA (wCauA_02565). Then: Isocitrate <=> cis-Aconitate + H2O (R01900, EC 4.2.1.3). Catalysed by aconitate hydratase: acnA. Alternatively: Citrate <=> Isocitrate (R01324, EC 4.2.1.3). Catalysed by aconitate hydratase: acnA.
(3) Isocitrate => 2-Oxoglutarate. Isocitrate + NADP+ <=> Oxalosuccinate + NADPH + H+ (R01899, EC 1.1.1.42). Catalysed by isocitrate dehydrogenase: icd (wCauA_04550). Then: Oxalosuccinate <=> 2-Oxoglutarate + CO2 (R00268, EC 1.1.1.42). Catalysed by isocitrate dehydrogenase: icd. Alternatively: Isocitrate + NADP+ <=> 2-Oxoglutarate + CO2 + NADPH + H+ (R00267, EC 1.1.1.42). Catalysed by isocitrate dehydrogenase: icd.

## Reaction sequence 2 (genes listed for only part of it)
(1) L-Aspartate => 4-Phospho-L-aspartate. ATP + L-Aspartate <=> ADP + 4-Phospho-L-aspartate (R00480, EC 2.7.2.4). Catalysed by aspartate kinase: wCauA_00745.
(2) 4-Phospho-L-aspartate => L-Aspartate 4-semialdehyde. L-Aspartate 4-semialdehyde + Orthophosphate + NADP+ <=> 4-Phospho-L-aspartate + NADPH + H+ (R02291, EC 1.2.1.11). Catalysed by aspartate-semialdehyde dehydrogenase: wCauA_00710.
(3) L-Aspartate 4-semialdehyde => (2S,4S)-4-Hydroxy-2,3,4,5-tetrahydrodipicolinate. L-Aspartate 4-semialdehyde + Pyruvate <=> (2S,4S)-4-Hydroxy-2,3,4,5-tetrahydrodipicolinate + H2O (R10147, EC 4.3.3.7). Catalysed by 4-hydroxy-tetrahydrodipicolinate synthase: wCauA_04620.
(4) (2S,4S)-4-Hydroxy-2,3,4,5-tetrahydrodipicolinate => 2,3,4,5-Tetrahydrodipicolinate. 2,3,4,5-Tetrahydrodipicolinate + NAD+ + H2O <=> (2S,4S)-4-Hydroxy-2,3,4,5-tetrahydrodipicolinate + NADH + H+ (R04198, EC 1.17.1.8). Catalysed by 4-hydroxy-tetrahydrodipicolinate reductase: wCauA_04320. Alternatively: 2,3,4,5-Tetrahydrodipicolinate + NADP+ + H2O <=> (2S,4S)-4-Hydroxy-2,3,4,5-tetrahydrodipicolinate + NADPH + H+ (R04199, EC 1.17.1.8). Catalysed by 4-hydroxy-tetrahydrodipicolinate reductase: wCauA_04320.
(5) 2,3,4,5-Tetrahydrodipicolinate => N-Succinyl-2-L-amino-6-oxoheptanedioate. Succinyl-CoA + 2,3,4,5-Tetrahydrodipicolinate + H2O <=> CoA + N-Succinyl-2-L-amino-6-oxoheptanedioate (R04365, EC 2.3.1.117). Catalysed by 2,3,4,5-tetrahydropyridine-2,6-dicarboxylate N-succinyltransferase: dapD (wCauA_05230).
(6) N-Succinyl-2-L-amino-6-oxoheptanedioate => N-Succinyl-LL-2,6-diaminoheptanedioate. N-Succinyl-LL-2,6-diaminoheptanedioate + 2-Oxoglutarate <=> N-Succinyl-2-L-amino-6-oxoheptanedioate + L-Glutamate (R04475, EC 2.6.1.17). Catalysed by acetylornithine/N-succinyldiaminopimelate aminotransferase: wCauA_03130, wCauA_03435.
(7) N-Succinyl-LL-2,6-diaminoheptanedioate => LL-2,6-Diaminoheptanedioate. N-Succinyl-LL-2,6-diaminoheptanedioate + H2O <=> Succinate + LL-2,6-Diaminoheptanedioate (R02734, EC 3.5.1.18). Catalysed by succinyl-diaminopimelate desuccinylase: dapE (wCauA_04560).
(8) LL-2,6-Diaminoheptanedioate <=> meso-2,6-Diaminoheptanedioate (R02735, EC 5.1.1.7). Catalysed by diaminopimelate epimerase: wCauA_00940.
(9) meso-2,6-Diaminoheptanedioate => L-Lysine. Reaction R00451. No gene is listed for this step.

## Reaction sequence 3 (genes listed for only part of it)
(1) Glycerone phosphate <=> D-Glyceraldehyde 3-phosphate. D-Glyceraldehyde 3-phosphate <=> Glycerone phosphate (R01015, EC 5.3.1.1). Catalysed by triosephosphate isomerase (TIM): wCauA_02620.
(2) D-Glyceraldehyde 3-phosphate <=> 3-Phospho-D-glyceroyl phosphate. D-Glyceraldehyde 3-phosphate + Orthophosphate + NAD+ <=> 3-Phospho-D-glyceroyl phosphate + NADH + H+ (R01061, EC 1.2.1.12). Catalysed by glyceraldehyde 3-phosphate dehydrogenase (phosphorylating): wCauA_05880.
(3) 3-Phospho-D-glyceroyl phosphate <=> 3-Phospho-D-glycerate. ATP + 3-Phospho-D-glycerate <=> ADP + 3-Phospho-D-glyceroyl phosphate (R01512, EC 2.7.2.3). Catalysed by phosphoglycerate kinase: wCauA_00755.
(4) 3-Phospho-D-glycerate <=> 2-Phospho-D-glycerate. 2-Phospho-D-glycerate <=> 3-Phospho-D-glycerate (R01518, EC 5.4.2.12). Catalysed by 2,3-bisphosphoglycerate-independent phosphoglycerate mutase: wCauA_06580.
(5) 2-Phospho-D-glycerate <=> Phosphoenolpyruvate. 2-Phospho-D-glycerate <=> Phosphoenolpyruvate + H2O (R00658, EC 4.2.1.11). Catalysed by enolase 1/2/3: wCauA_06120.
(6) Phosphoenolpyruvate => Pyruvate. Reaction R00200. No gene is listed for this step.

## Reaction sequence 4 (genes listed for only part of it)
(1) D-Fructose 6-phosphate + D-Glyceraldehyde 3-phosphate <=> D-Erythrose 4-phosphate + D-Xylulose 5-phosphate (R01067, EC 2.2.1.1). Catalysed by transketolase: tkt (wCauA_04400).
(2) D-Erythrose 4-phosphate + D-Fructose 6-phosphate <=> Sedoheptulose 7-phosphate + D-Glyceraldehyde 3-phosphate. Sedoheptulose 7-phosphate + D-Glyceraldehyde 3-phosphate <=> D-Erythrose 4-phosphate + D-Fructose 6-phosphate (R08575, EC 2.2.1.2). Catalysed by transaldolase: fsa (wCauA_05525).
(3) Sedoheptulose 7-phosphate + D-Glyceraldehyde 3-phosphate <=> D-Ribose 5-phosphate + D-Xylulose 5-phosphate (R01641, EC 2.2.1.1). Catalysed by transketolase: tkt.
(4) D-Xylulose 5-phosphate <=> D-Ribulose 5-phosphate. D-Ribulose 5-phosphate <=> D-Xylulose 5-phosphate (R01529, EC 5.1.3.1). Catalysed by ribulose-phosphate 3-epimerase: wCauA_05240.
(5) D-Ribulose 5-phosphate <=> D-Ribose 5-phosphate. Reaction R01056. No gene is listed for this step.

## Further reactions
  L-Cystathionine => L-Homocysteine. L-Cystathionine + H2O <=> L-Homocysteine + Ammonia + Pyruvate (R01286, EC 4.4.1.13). Catalysed by cysteine-S-conjugate beta-lyase: metC (wCauA_06760).
  N-Acetyl-L-glutamate => N-Acetyl-L-glutamate 5-phosphate. ATP + N-Acetyl-L-glutamate <=> ADP + N-Acetyl-L-glutamate 5-phosphate (R02649, EC 2.7.2.8). Catalysed by acetylglutamate kinase: argB (wCauA_03205).
  N-Acetyl-L-glutamate 5-semialdehyde => N-Acetylornithine. N-Acetylornithine + 2-Oxoglutarate <=> N-Acetyl-L-glutamate 5-semialdehyde + L-Glutamate (R02283, EC 2.6.1.11). Catalysed by acetylornithine/N-succinyldiaminopimelate aminotransferase: wCauA_03130, wCauA_03435.
  L-Methionine => S-Adenosyl-L-methionine. Orthophosphate + Diphosphate + S-Adenosyl-L-methionine <=> ATP + L-Methionine + H2O (R00177, EC 2.5.1.6). Catalysed by S-adenosylmethionine synthetase: wCauA_02300.
  D-Fructose 1,6-bisphosphate <=> D-Glyceraldehyde 3-phosphate. D-Fructose 1,6-bisphosphate <=> Glycerone phosphate + D-Glyceraldehyde 3-phosphate (R01068, EC 4.1.2.13). Catalysed by fructose-bisphosphate aldolase, class I: wCauA_01095.
  Phenylpyruvate => L-Phenylalanine. L-Phenylalanine + 2-Oxoglutarate <=> Phenylpyruvate + L-Glutamate (R00694, EC 2.6.1.1). Catalysed by aspartate aminotransferase: wCauA_07170.
  3-(4-Hydroxyphenyl)pyruvate => L-Tyrosine. L-Tyrosine + 2-Oxoglutarate <=> 3-(4-Hydroxyphenyl)pyruvate + L-Glutamate (R00734, EC 2.6.1.1). Catalysed by aspartate aminotransferase: wCauA_07170.
  D-Ribose 5-phosphate => 5-Phospho-alpha-D-ribose 1-diphosphate. ATP + D-Ribose 5-phosphate <=> AMP + 5-Phospho-alpha-D-ribose 1-diphosphate (R01049, EC 2.7.6.1). Catalysed by ribose-phosphate pyrophosphokinase: prs (wCauA_02470).
  L-Aspartate <=> Oxaloacetate. L-Aspartate + 2-Oxoglutarate <=> Oxaloacetate + L-Glutamate (R00355, EC 2.6.1.1). Catalysed by aspartate aminotransferase: wCauA_07170.
  L-Glutamate => L-Glutamine. ATP + L-Glutamate + Ammonia <=> ADP + Orthophosphate + L-Glutamine (R00253, EC 6.3.1.2). Catalysed by glutamine synthetase: wCauA_02940.
  L-Threonine <=> Glycine. L-Threonine <=> Glycine + Acetaldehyde (R00751, EC 4.1.2.48). Catalysed by threonine aldolase: wCauA_05115, wCauA_05120.
  Glycine <=> L-Serine. 5,10-Methylenetetrahydrofolate + Glycine + H2O <=> Tetrahydrofolate + L-Serine (R00945, EC 2.1.2.1). Catalysed by glycine hydroxymethyltransferase: wCauA_07145.

This pathway is Biosynthesis of amino acids - Wolbachia endosymbiont of Carposina sasakii.
KEGG pathway wec01230
Class: Pathway map

## Modules complete in this genome
  Citrate cycle, first carbon oxidation, oxaloacetate => 2-oxoglutarate (M00010)
  PRPP biosynthesis, ribose-5P => PRPP (M00005)
